Lactobacillus acidophilus DSM 20079 = JCM 1132 = NBRC 13951 (Tjmoutinho/Lactobacillus): Transport
Organism: Lactobacillus acidophilus DSM 20079 = JCM 1132 = NBRC 13951 = CIP 76.13
94 reactions and 71 genes.
The model file names no subsystems; reactions are grouped by the subsystem or pathway that their identifiers have in BiGG, VMH, KEGG or MetaCyc, so a group may be only a fragment of its pathway.

1. hydrogenase (ubiquinone-8: 2 protons), EC 1.18.99.1
   2 H+ [cytosol] + H2 [cytosol] + Ubiquinone-8 [cytosol] => 2 H+ [extracellular] + Ubiquinol-8 [cytosol]
   Genes: 1423717_._3_._peg_._492

2. L-methionine R-oxide transport via ABC system
   H2O [cytosol] + ATP [cytosol] + L-methionine R-oxide [extracellular] => ADP [cytosol] + Phosphate [cytosol] + H+ [cytosol] + L-methionine R-oxide [cytosol]
   Genes: (1423717_._3_._peg_._1291 or 1423717_._3_._peg_._281) and 1423717_._3_._peg_._283

3. Lead (Pb+2) ABC transporter
   H2O [cytosol] + ATP [cytosol] + Pb [cytosol] => ADP [cytosol] + Phosphate [cytosol] + H+ [cytosol] + Pb [extracellular]
   Genes: 1423717_._3_._peg_._1466 or 1423717_._3_._peg_._475

4. glycine transport in/out via proton symport, EC 2.A.3.1.-
   Glycine [extracellular] + H+ [extracellular] <=> Glycine [cytosol] + H+ [cytosol]
   Genes: 1423717_._3_._peg_._1389 or 1423717_._3_._peg_._1902

5. oligopeptide-transporting ATPase, EC 3.6.3.23, 3.A.1.5.-
   H2O [cytosol] + ATP [cytosol] + L-alanylglycine [extracellular] => ADP [cytosol] + Phosphate [cytosol] + H+ [cytosol] + L-alanylglycine [cytosol]
   Genes: (1423717_._3_._peg_._1197 or 1423717_._3_._peg_._1378) or (1423717_._3_._peg_._1199 or 1423717_._3_._peg_._1380) or (1423717_._3_._peg_._1198 or 1423717_._3_._peg_._1377) or (1423717_._3_._peg_._1202 or 1423717_._3_._peg_._1203 or 1423717_._3_._peg_._1286 or 1423717_._3_._peg_._1337 or 1423717_._3_._peg_._1338 or 1423717_._3_._peg_._1381 or 1423717_._3_._peg_._1382 or 1423717_._3_._peg_._1584 or 1423717_._3_._peg_._479 or 1423717_._3_._peg_._482 or 1423717_._3_._peg_._483 or 1423717_._3_._peg_._927)

6. Dipeptide transport via ABC system (ala-thr), EC 3.A.1.5.-
   H2O [cytosol] + ATP [cytosol] + ala-L-Thr-L [extracellular] => ADP [cytosol] + Phosphate [cytosol] + H+ [cytosol] + ala-L-Thr-L [cytosol]
   Genes: (1423717_._3_._peg_._1197 or 1423717_._3_._peg_._1378) or (1423717_._3_._peg_._1199 or 1423717_._3_._peg_._1380) or (1423717_._3_._peg_._1198 or 1423717_._3_._peg_._1377) or (1423717_._3_._peg_._1202 or 1423717_._3_._peg_._1203 or 1423717_._3_._peg_._1286 or 1423717_._3_._peg_._1337 or 1423717_._3_._peg_._1338 or 1423717_._3_._peg_._1381 or 1423717_._3_._peg_._1382 or 1423717_._3_._peg_._1584 or 1423717_._3_._peg_._479 or 1423717_._3_._peg_._482 or 1423717_._3_._peg_._483 or 1423717_._3_._peg_._927)

7. Dipeptide transport via ABC system (ala-glu), EC 3.A.1.5.-
   H2O [cytosol] + ATP [cytosol] + ala-L-glu-L [extracellular] => ADP [cytosol] + Phosphate [cytosol] + H+ [cytosol] + ala-L-glu-L [cytosol]
   Genes: (1423717_._3_._peg_._1197 or 1423717_._3_._peg_._1378) or (1423717_._3_._peg_._1199 or 1423717_._3_._peg_._1380) or (1423717_._3_._peg_._1198 or 1423717_._3_._peg_._1377) or (1423717_._3_._peg_._1202 or 1423717_._3_._peg_._1203 or 1423717_._3_._peg_._1286 or 1423717_._3_._peg_._1337 or 1423717_._3_._peg_._1338 or 1423717_._3_._peg_._1381 or 1423717_._3_._peg_._1382 or 1423717_._3_._peg_._1584 or 1423717_._3_._peg_._479 or 1423717_._3_._peg_._482 or 1423717_._3_._peg_._483 or 1423717_._3_._peg_._927)

8. salicin transport via PEP:Pyr PTS
   Phosphoenolpyruvate [cytosol] + Salicin [extracellular] <=> Pyruvate [cytosol] + Salicin-6P [cytosol]
   Genes: (1423717_._3_._peg_._103 or 1423717_._3_._peg_._1630 or 1423717_._3_._peg_._535 or 1423717_._3_._peg_._695) and (1423717_._3_._peg_._103 or 1423717_._3_._peg_._1630 or 1423717_._3_._peg_._535 or 1423717_._3_._peg_._695) and (1423717_._3_._peg_._103 or 1423717_._3_._peg_._1630 or 1423717_._3_._peg_._535 or 1423717_._3_._peg_._695) and 1423717_._3_._peg_._23

9. D-glucosamine transport via PEP:Pyr PTS
   Phosphoenolpyruvate [cytosol] + GLUM [extracellular] <=> Pyruvate [cytosol] + D-Glucosamine phosphate [cytosol]
   Genes: 1423717_._3_._peg_._23

10. D-fructose transport via PEP:Pyr PTS
   Phosphoenolpyruvate [cytosol] + D-Fructose [extracellular] <=> Pyruvate [cytosol] + D-fructose-1-phosphate [cytosol]
   Genes: 1423717_._3_._peg_._1687 and 1423717_._3_._peg_._1687 and 1423717_._3_._peg_._1687 and 1423717_._3_._peg_._23

11. mannitol transport via PEP:Pyr PTS
   Phosphoenolpyruvate [cytosol] + D-Mannitol [extracellular] <=> Pyruvate [cytosol] + D-mannitol-1-phosphate [cytosol]
   Genes: 1423717_._3_._peg_._23

12. maltose transport via PEP:Pyr PTS
   Phosphoenolpyruvate [cytosol] + Maltose [extracellular] <=> Pyruvate [cytosol] + maltose-6-phosphate [cytosol]
   Genes: 1423717_._3_._peg_._23

13. sucrose transport via PEP:Pyr PTS
   Phosphoenolpyruvate [cytosol] + Sucrose [extracellular] <=> Pyruvate [cytosol] + 6-Phosphosucrose [cytosol]
   Genes: 1423717_._3_._peg_._23 and 1423717_._3_._peg_._564 and 1423717_._3_._peg_._564

14. Galactitol transport via PEP:Pyr PTS
   Phosphoenolpyruvate [cytosol] + Dulcose [extracellular] <=> Pyruvate [cytosol] + Galactitol 1-phosphate [cytosol]
   Genes: 1423717_._3_._peg_._23

15. N-Acetyl-D-glucosamine transport via PEP:Pyr PTS
   Phosphoenolpyruvate [cytosol] + N-Acetyl-D-glucosamine [extracellular] <=> Pyruvate [cytosol] + N-Acetyl-D-glucosamine 6-phosphate [cytosol]
   Genes: 1423717_._3_._peg_._23

16. arbutin transport via PEP:Pyr PTS
   Phosphoenolpyruvate [cytosol] + Ursin [extracellular] <=> Pyruvate [cytosol] + Arbutin-6P [cytosol]
   Genes: (1423717_._3_._peg_._103 or 1423717_._3_._peg_._1630 or 1423717_._3_._peg_._535 or 1423717_._3_._peg_._695) and (1423717_._3_._peg_._103 or 1423717_._3_._peg_._1630 or 1423717_._3_._peg_._535 or 1423717_._3_._peg_._695) and (1423717_._3_._peg_._103 or 1423717_._3_._peg_._1630 or 1423717_._3_._peg_._535 or 1423717_._3_._peg_._695) and 1423717_._3_._peg_._23

17. D-sorbitol transport via PEP:Pyr PTS
   Phosphoenolpyruvate [cytosol] + Sorbitol [extracellular] <=> Pyruvate [cytosol] + Sorbitol 6-phosphate [cytosol]
   Genes: 1423717_._3_._peg_._23

18. D-mannose transport via PEP:Pyr PTS
   Phosphoenolpyruvate [cytosol] + D-Mannose [extracellular] <=> Pyruvate [cytosol] + D-mannose-6-phosphate [cytosol]
   Genes: 1423717_._3_._peg_._1385 or (1423717_._3_._peg_._1383 and 1423717_._3_._peg_._1383 and 1423717_._3_._peg_._1384 and 1423717_._3_._peg_._23)

19. D-glucose transport via PEP:Pyr PTS
   D-Glucose [extracellular] + Phosphoenolpyruvate [cytosol] <=> Pyruvate [cytosol] + D-glucose-6-phosphate [cytosol]
   Genes: 1423717_._3_._peg_._23

20. trehalose transport via PEP:Pyr PTS
   Phosphoenolpyruvate [cytosol] + TRHL [extracellular] <=> Pyruvate [cytosol] + Trehalose 6-phosphate [cytosol]
   Genes: 1423717_._3_._peg_._23 and 1423717_._3_._peg_._387 and 1423717_._3_._peg_._387

21. cellobiose transport via PEP:Pyr PTS
   Phosphoenolpyruvate [cytosol] + CELB [extracellular] <=> Pyruvate [cytosol] + cellobiose 6-phoshate [cytosol]
   Genes: (1423717_._3_._peg_._1172 or 1423717_._3_._peg_._1320 or 1423717_._3_._peg_._1419 or 1423717_._3_._peg_._1541 or 1423717_._3_._peg_._256 or 1423717_._3_._peg_._261 or 1423717_._3_._peg_._364) or 1423717_._3_._peg_._253

22. Cadmium-translocating P-type ATPase, EC 3.6.3.3, 3.6.3.46, 3.A.3.-.-
   H2O [cytosol] + ATP [cytosol] + Cd2+ [cytosol] => ADP [cytosol] + Phosphate [cytosol] + H+ [cytosol] + Cd2+ [extracellular]
   Genes: 1423717_._3_._peg_._1466 or 1423717_._3_._peg_._475

23. ATP phosphohydrolase (glycerol-3-phosphate-importing), EC 3.6.3.20, 7.6.2.j
   H2O [cytosol] + ATP [cytosol] + Glycerol-3-phosphate [extracellular] => ADP [cytosol] + Phosphate [cytosol] + H+ [cytosol] + Glycerol-3-phosphate [cytosol]
   Genes: 1423717_._3_._peg_._1563 or 1423717_._3_._peg_._1561

24. H2Ot5
   H2O [cytosol] => H2O [extracellular]

25. oligopeptide-transporting ATPase, EC 3.6.3.23, 3.A.1.5.-
   H2O [cytosol] + ATP [cytosol] + Cys-Gly [extracellular] => ADP [cytosol] + Phosphate [cytosol] + H+ [cytosol] + Cys-Gly [cytosol]
   Genes: (1423717_._3_._peg_._1197 or 1423717_._3_._peg_._1378) or (1423717_._3_._peg_._1199 or 1423717_._3_._peg_._1380) or (1423717_._3_._peg_._1198 or 1423717_._3_._peg_._1377) or (1423717_._3_._peg_._1202 or 1423717_._3_._peg_._1203 or 1423717_._3_._peg_._1286 or 1423717_._3_._peg_._1337 or 1423717_._3_._peg_._1338 or 1423717_._3_._peg_._1381 or 1423717_._3_._peg_._1382 or 1423717_._3_._peg_._1584 or 1423717_._3_._peg_._479 or 1423717_._3_._peg_._482 or 1423717_._3_._peg_._483 or 1423717_._3_._peg_._927)

26. Ammonia transport via diffusion
   NH3 [extracellular] <=> NH3 [cytosol]
   Genes: 1423717_._3_._peg_._1400

27. oligopeptide-transporting ATPase, EC 3.6.3.23, 3.A.1.5.-
   H2O [cytosol] + ATP [cytosol] + Gly-Met [extracellular] => ADP [cytosol] + Phosphate [cytosol] + H+ [cytosol] + Gly-Met [cytosol]
   Genes: (1423717_._3_._peg_._1197 or 1423717_._3_._peg_._1378) or (1423717_._3_._peg_._1199 or 1423717_._3_._peg_._1380) or (1423717_._3_._peg_._1198 or 1423717_._3_._peg_._1377) or (1423717_._3_._peg_._1202 or 1423717_._3_._peg_._1203 or 1423717_._3_._peg_._1286 or 1423717_._3_._peg_._1337 or 1423717_._3_._peg_._1338 or 1423717_._3_._peg_._1381 or 1423717_._3_._peg_._1382 or 1423717_._3_._peg_._1584 or 1423717_._3_._peg_._479 or 1423717_._3_._peg_._482 or 1423717_._3_._peg_._483 or 1423717_._3_._peg_._927)

28. phosphate-transporting ATPase, EC 3.6.3.27, 3.A.1.7.-, 7.3.2.1
   H2O [cytosol] + ATP [cytosol] + Phosphate [extracellular] <=> ADP [cytosol] + 2 Phosphate [cytosol] + H+ [cytosol]
   Genes: (1423717_._3_._peg_._1043 or 1423717_._3_._peg_._1044) and 1423717_._3_._peg_._1045 and 1423717_._3_._peg_._1046 and 1423717_._3_._peg_._1047

29. nonpolar-amino-acid-transporting ATPase, EC 3.6.3.22
   H2O [cytosol] + ATP [cytosol] + L-Methionine [extracellular] => ADP [cytosol] + Phosphate [cytosol] + L-Methionine [cytosol] + H+ [cytosol]
   Genes: (1423717_._3_._peg_._1291 or 1423717_._3_._peg_._281) and 1423717_._3_._peg_._283

30. cytochrome oxidase bo3 (ubiquinol-8: 2.5 protons)
   0.5 O2 [cytosol] + 2.5 H+ [cytosol] + Ubiquinol-8 [cytosol] => H2O [cytosol] + 2.5 H+ [extracellular] + Ubiquinone-8 [cytosol]
   Genes: 1423717_._3_._peg_._492

31. zinc transport via ABC system, EC 3.A.1.15.-, 7.2.2.s
   H2O [cytosol] + ATP [cytosol] + Zn2+ [extracellular] => ADP [cytosol] + Phosphate [cytosol] + Zn2+ [cytosol] + H+ [cytosol]
   Genes: 1423717_._3_._peg_._1682

32. oligopeptide-transporting ATPase, EC 3.6.3.23, 3.A.1.5.-
   H2O [cytosol] + ATP [cytosol] + ala-L-asp-L [extracellular] => ADP [cytosol] + Phosphate [cytosol] + H+ [cytosol] + ala-L-asp-L [cytosol]
   Genes: (1423717_._3_._peg_._1197 or 1423717_._3_._peg_._1378) or (1423717_._3_._peg_._1199 or 1423717_._3_._peg_._1380) or (1423717_._3_._peg_._1198 or 1423717_._3_._peg_._1377) or (1423717_._3_._peg_._1202 or 1423717_._3_._peg_._1203 or 1423717_._3_._peg_._1286 or 1423717_._3_._peg_._1337 or 1423717_._3_._peg_._1338 or 1423717_._3_._peg_._1381 or 1423717_._3_._peg_._1382 or 1423717_._3_._peg_._1584 or 1423717_._3_._peg_._479 or 1423717_._3_._peg_._482 or 1423717_._3_._peg_._483 or 1423717_._3_._peg_._927)

33. Gly-Phe ABC transporters, EC 3.A.1.5.-
   H2O [cytosol] + ATP [cytosol] + Gly-Phe [extracellular] => ADP [cytosol] + Phosphate [cytosol] + H+ [cytosol] + Gly-Phe [cytosol]
   Genes: (1423717_._3_._peg_._1197 or 1423717_._3_._peg_._1378) or (1423717_._3_._peg_._1199 or 1423717_._3_._peg_._1380) or (1423717_._3_._peg_._1198 or 1423717_._3_._peg_._1377) or (1423717_._3_._peg_._1202 or 1423717_._3_._peg_._1203 or 1423717_._3_._peg_._1286 or 1423717_._3_._peg_._1337 or 1423717_._3_._peg_._1338 or 1423717_._3_._peg_._1381 or 1423717_._3_._peg_._1382 or 1423717_._3_._peg_._1584 or 1423717_._3_._peg_._479 or 1423717_._3_._peg_._482 or 1423717_._3_._peg_._483 or 1423717_._3_._peg_._927)

34. D-serine transport via proton symport, EC 2.A.3.1.-
   H+ [extracellular] + D-Serine [extracellular] <=> H+ [cytosol] + D-Serine [cytosol]
   Genes: 1423717_._3_._peg_._1389 or 1423717_._3_._peg_._1902

35. 4-aminobutyrate/glutamate antiport
   L-Glutamate [extracellular] + GABA [cytosol] <=> L-Glutamate [cytosol] + GABA [extracellular]
   Genes: 1423717_._3_._peg_._402

36. SERt2, EC 2.A.42.-.-
   L-Serine [extracellular] + H+ [extracellular] <=> L-Serine [cytosol] + H+ [cytosol]
   Genes: 1423717_._3_._peg_._1389 or 1423717_._3_._peg_._1902

37. D-methionine transport via ABC system, EC 7.4.2.j
   H2O [cytosol] + ATP [cytosol] + D-Methionine [extracellular] => ADP [cytosol] + Phosphate [cytosol] + H+ [cytosol] + D-Methionine [cytosol]
   Genes: (1423717_._3_._peg_._1291 or 1423717_._3_._peg_._281) and 1423717_._3_._peg_._283

38. Gly-Cys ABC transporters, EC 3.A.1.5.-
   H2O [cytosol] + ATP [cytosol] + Gly-Cys [extracellular] => ADP [cytosol] + Phosphate [cytosol] + H+ [cytosol] + Gly-Cys [cytosol]
   Genes: (1423717_._3_._peg_._1197 or 1423717_._3_._peg_._1378) or (1423717_._3_._peg_._1199 or 1423717_._3_._peg_._1380) or (1423717_._3_._peg_._1198 or 1423717_._3_._peg_._1377) or (1423717_._3_._peg_._1202 or 1423717_._3_._peg_._1203 or 1423717_._3_._peg_._1286 or 1423717_._3_._peg_._1337 or 1423717_._3_._peg_._1338 or 1423717_._3_._peg_._1381 or 1423717_._3_._peg_._1382 or 1423717_._3_._peg_._1584 or 1423717_._3_._peg_._479 or 1423717_._3_._peg_._482 or 1423717_._3_._peg_._483 or 1423717_._3_._peg_._927)

39. Xanthine ion-coupled transport, EC 2.A.40.-.-
   H+ [extracellular] + XAN [extracellular] <=> H+ [cytosol] + XAN [cytosol]
   Genes: 1423717_._3_._peg_._1161

40. oligopeptide-transporting ATPase, EC 3.6.3.23, 3.A.1.5.-
   H2O [cytosol] + ATP [cytosol] + Gly-Gln [extracellular] => ADP [cytosol] + Phosphate [cytosol] + H+ [cytosol] + Gly-Gln [cytosol]
   Genes: (1423717_._3_._peg_._1197 or 1423717_._3_._peg_._1378) or (1423717_._3_._peg_._1199 or 1423717_._3_._peg_._1380) or (1423717_._3_._peg_._1198 or 1423717_._3_._peg_._1377) or (1423717_._3_._peg_._1202 or 1423717_._3_._peg_._1203 or 1423717_._3_._peg_._1286 or 1423717_._3_._peg_._1337 or 1423717_._3_._peg_._1338 or 1423717_._3_._peg_._1381 or 1423717_._3_._peg_._1382 or 1423717_._3_._peg_._1584 or 1423717_._3_._peg_._479 or 1423717_._3_._peg_._482 or 1423717_._3_._peg_._483 or 1423717_._3_._peg_._927)

41. riboflavin transport in via proton symport
   H+ [extracellular] + Riboflavin [extracellular] <=> H+ [cytosol] + Riboflavin [cytosol]
   Genes: 1423717_._3_._peg_._339 or 1423717_._3_._peg_._340

42. ATP phosphohydrolase (disaccharide-importing), EC 3.6.3.18
   H2O [cytosol] + ATP [cytosol] + Amylotriose [extracellular] => ADP [cytosol] + Phosphate [cytosol] + H+ [cytosol] + Amylotriose [cytosol]
   Genes: 1423717_._3_._peg_._1773

43. D-alanine transport via proton symport, EC 2.A.3.1.-
   H+ [extracellular] + D-Alanine [extracellular] <=> H+ [cytosol] + D-Alanine [cytosol]
   Genes: (1423717_._3_._peg_._1389 or 1423717_._3_._peg_._1902) or (1423717_._3_._peg_._1389 or 1423717_._3_._peg_._1902)

44. monosaccharide-transporting ATPase, EC 3.6.3.17
   H2O [cytosol] + ATP [cytosol] + Thyminose [extracellular] => ADP [cytosol] + Phosphate [cytosol] + H+ [cytosol] + Thyminose [cytosol]
   Genes: 1423717_._3_._peg_._698 and 1423717_._3_._peg_._699 and 1423717_._3_._peg_._701

45. Maltose-ABC transport, EC 3.6.3.18, 3.6.3.19, 3.A.1.1.-
   H2O [cytosol] + ATP [cytosol] + Maltose [extracellular] => ADP [cytosol] + Phosphate [cytosol] + H+ [cytosol] + Maltose [cytosol]
   Genes: 1423717_._3_._peg_._1773

46. Gly-Try ABC transporters, EC 3.A.1.5.-
   H2O [cytosol] + ATP [cytosol] + Gly-Tyr [extracellular] => ADP [cytosol] + Phosphate [cytosol] + H+ [cytosol] + Gly-Tyr [cytosol]
   Genes: (1423717_._3_._peg_._1197 or 1423717_._3_._peg_._1378) or (1423717_._3_._peg_._1199 or 1423717_._3_._peg_._1380) or (1423717_._3_._peg_._1198 or 1423717_._3_._peg_._1377) or (1423717_._3_._peg_._1202 or 1423717_._3_._peg_._1203 or 1423717_._3_._peg_._1286 or 1423717_._3_._peg_._1337 or 1423717_._3_._peg_._1338 or 1423717_._3_._peg_._1381 or 1423717_._3_._peg_._1382 or 1423717_._3_._peg_._1584 or 1423717_._3_._peg_._479 or 1423717_._3_._peg_._482 or 1423717_._3_._peg_._483 or 1423717_._3_._peg_._927)

47. ATP phosphohydrolase (ferric-ion-transporting), EC 3.6.3.30, 7.2.2.e
   H2O [cytosol] + ATP [cytosol] + fe3 [extracellular] => ADP [cytosol] + Phosphate [cytosol] + H+ [cytosol] + fe3 [cytosol]

48. Proton sodium antiport
   H+ [cytosol] + Na+ [extracellular] <=> H+ [extracellular] + Na+ [cytosol]
   Genes: 1423717_._3_._peg_._1877 or 1423717_._3_._peg_._1877

49. cobalt transport in/out via permease (no H+)
   Co2+ [cytosol] <=> Co2+ [extracellular]
   Genes: 1423717_._3_._peg_._1558

50. L-methionine S-oxide transport via ABC system
   H2O [cytosol] + ATP [cytosol] + L-Methionine S-oxide [extracellular] => ADP [cytosol] + Phosphate [cytosol] + H+ [cytosol] + L-Methionine S-oxide [cytosol]
   Genes: (1423717_._3_._peg_._1291 or 1423717_._3_._peg_._281) and 1423717_._3_._peg_._283

51. Mercury (Hg+2) ABC transporter
   H2O [cytosol] + ATP [cytosol] + Hg2+ [cytosol] => ADP [cytosol] + Phosphate [cytosol] + H+ [cytosol] + Hg2+ [extracellular]
   Genes: 1423717_._3_._peg_._1466 or 1423717_._3_._peg_._475

52. oligopeptide-transporting ATPase, EC 3.6.3.23, 3.A.1.5.-
   H2O [cytosol] + ATP [cytosol] + Ala-Leu [extracellular] => ADP [cytosol] + Phosphate [cytosol] + H+ [cytosol] + Ala-Leu [cytosol]
   Genes: (1423717_._3_._peg_._1197 or 1423717_._3_._peg_._1378) or (1423717_._3_._peg_._1199 or 1423717_._3_._peg_._1380) or (1423717_._3_._peg_._1198 or 1423717_._3_._peg_._1377) or (1423717_._3_._peg_._1202 or 1423717_._3_._peg_._1203 or 1423717_._3_._peg_._1286 or 1423717_._3_._peg_._1337 or 1423717_._3_._peg_._1338 or 1423717_._3_._peg_._1381 or 1423717_._3_._peg_._1382 or 1423717_._3_._peg_._1584 or 1423717_._3_._peg_._479 or 1423717_._3_._peg_._482 or 1423717_._3_._peg_._483 or 1423717_._3_._peg_._927)

53. oligopeptide-transporting ATPase, EC 3.6.3.23
   H2O [cytosol] + ATP [cytosol] + gly-asp-L [extracellular] => ADP [cytosol] + Phosphate [cytosol] + H+ [cytosol] + gly-asp-L [cytosol]
   Genes: (1423717_._3_._peg_._1197 or 1423717_._3_._peg_._1378) or (1423717_._3_._peg_._1199 or 1423717_._3_._peg_._1380) or (1423717_._3_._peg_._1198 or 1423717_._3_._peg_._1377) or (1423717_._3_._peg_._1202 or 1423717_._3_._peg_._1203 or 1423717_._3_._peg_._1286 or 1423717_._3_._peg_._1337 or 1423717_._3_._peg_._1338 or 1423717_._3_._peg_._1381 or 1423717_._3_._peg_._1382 or 1423717_._3_._peg_._1584 or 1423717_._3_._peg_._479 or 1423717_._3_._peg_._482 or 1423717_._3_._peg_._483 or 1423717_._3_._peg_._927)

54. cytochrome oxidase bd (menaquinol-8: 2 protons)
   0.5 O2 [cytosol] + 2 H+ [cytosol] + Menaquinol 8 [cytosol] => H2O [cytosol] + 2 H+ [extracellular] + Menaquinone 8 [cytosol]
   Genes: 1423717_._3_._peg_._492

55. Hypoxanthine ion-coupled transport
   H+ [extracellular] + HYXN [extracellular] <=> H+ [cytosol] + HYXN [cytosol]
   Genes: 1423717_._3_._peg_._1856 or 1423717_._3_._peg_._485

56. Dipeptide transport via ABC system (gly-pro-L), EC 3.A.1.5.-
   H2O [cytosol] + ATP [cytosol] + gly-pro-L [extracellular] => ADP [cytosol] + Phosphate [cytosol] + H+ [cytosol] + gly-pro-L [cytosol]
   Genes: (1423717_._3_._peg_._1197 or 1423717_._3_._peg_._1378) or (1423717_._3_._peg_._1199 or 1423717_._3_._peg_._1380) or (1423717_._3_._peg_._1198 or 1423717_._3_._peg_._1377) or (1423717_._3_._peg_._1202 or 1423717_._3_._peg_._1203 or 1423717_._3_._peg_._1286 or 1423717_._3_._peg_._1337 or 1423717_._3_._peg_._1338 or 1423717_._3_._peg_._1381 or 1423717_._3_._peg_._1382 or 1423717_._3_._peg_._1584 or 1423717_._3_._peg_._479 or 1423717_._3_._peg_._482 or 1423717_._3_._peg_._483 or 1423717_._3_._peg_._927)

57. maltohexaose transport via ABC system
   H2O [cytosol] + ATP [cytosol] + Maltohexaose [extracellular] => ADP [cytosol] + Phosphate [cytosol] + H+ [cytosol] + Maltohexaose [cytosol]
   Genes: 1423717_._3_._peg_._1773

58. Gly-Leu ABC transporters, EC 3.A.1.5.-
   H2O [cytosol] + ATP [cytosol] + Gly-Leu [extracellular] => ADP [cytosol] + Phosphate [cytosol] + H+ [cytosol] + Gly-Leu [cytosol]
   Genes: (1423717_._3_._peg_._1197 or 1423717_._3_._peg_._1378) or (1423717_._3_._peg_._1199 or 1423717_._3_._peg_._1380) or (1423717_._3_._peg_._1198 or 1423717_._3_._peg_._1377) or (1423717_._3_._peg_._1202 or 1423717_._3_._peg_._1203 or 1423717_._3_._peg_._1286 or 1423717_._3_._peg_._1337 or 1423717_._3_._peg_._1338 or 1423717_._3_._peg_._1381 or 1423717_._3_._peg_._1382 or 1423717_._3_._peg_._1584 or 1423717_._3_._peg_._479 or 1423717_._3_._peg_._482 or 1423717_._3_._peg_._483 or 1423717_._3_._peg_._927)

59. O2 transport via diffusion
   O2 [extracellular] <=> O2 [cytosol]

60. Dipeptide transport via ABC system (gly-glu)
   H2O [cytosol] + ATP [cytosol] + gly-glu-L [extracellular] => ADP [cytosol] + Phosphate [cytosol] + H+ [cytosol] + gly-glu-L [cytosol]
   Genes: (1423717_._3_._peg_._1197 or 1423717_._3_._peg_._1378) or (1423717_._3_._peg_._1199 or 1423717_._3_._peg_._1380) or (1423717_._3_._peg_._1198 or 1423717_._3_._peg_._1377) or (1423717_._3_._peg_._1202 or 1423717_._3_._peg_._1203 or 1423717_._3_._peg_._1286 or 1423717_._3_._peg_._1337 or 1423717_._3_._peg_._1338 or 1423717_._3_._peg_._1381 or 1423717_._3_._peg_._1382 or 1423717_._3_._peg_._1584 or 1423717_._3_._peg_._479 or 1423717_._3_._peg_._482 or 1423717_._3_._peg_._483 or 1423717_._3_._peg_._927)

61. oligopeptide-transporting ATPase, EC 3.6.3.23, 3.A.1.5.-
   H2O [cytosol] + ATP [cytosol] + Ala-Gln [extracellular] => ADP [cytosol] + Phosphate [cytosol] + H+ [cytosol] + Ala-Gln [cytosol]
   Genes: (1423717_._3_._peg_._1197 or 1423717_._3_._peg_._1378) or (1423717_._3_._peg_._1199 or 1423717_._3_._peg_._1380) or (1423717_._3_._peg_._1198 or 1423717_._3_._peg_._1377) or (1423717_._3_._peg_._1202 or 1423717_._3_._peg_._1203 or 1423717_._3_._peg_._1286 or 1423717_._3_._peg_._1337 or 1423717_._3_._peg_._1338 or 1423717_._3_._peg_._1381 or 1423717_._3_._peg_._1382 or 1423717_._3_._peg_._1584 or 1423717_._3_._peg_._479 or 1423717_._3_._peg_._482 or 1423717_._3_._peg_._483 or 1423717_._3_._peg_._927)

62. Uracil permease, EC 2.A.40.-.-
   H+ [extracellular] + Uracil [extracellular] <=> H+ [cytosol] + Uracil [cytosol]
   Genes: 1423717_._3_._peg_._1486

63. ATP phosphohydrolase (polar-amino-acid-importing), EC 3.6.3.21, 7.4.2.1
   H2O [cytosol] + ATP [cytosol] + L-Glutamine [extracellular] => ADP [cytosol] + Phosphate [cytosol] + L-Glutamine [cytosol] + H+ [cytosol]
   Genes: 1423717_._3_._peg_._1502

64. Dipeptide transport via ABC system (met-ala), EC 3.A.1.5.-
   H2O [cytosol] + ATP [cytosol] + met-L-ala-L [extracellular] => ADP [cytosol] + Phosphate [cytosol] + H+ [cytosol] + met-L-ala-L [cytosol]
   Genes: (1423717_._3_._peg_._1197 or 1423717_._3_._peg_._1378) or (1423717_._3_._peg_._1199 or 1423717_._3_._peg_._1380) or (1423717_._3_._peg_._1198 or 1423717_._3_._peg_._1377) or (1423717_._3_._peg_._1202 or 1423717_._3_._peg_._1203 or 1423717_._3_._peg_._1286 or 1423717_._3_._peg_._1337 or 1423717_._3_._peg_._1338 or 1423717_._3_._peg_._1381 or 1423717_._3_._peg_._1382 or 1423717_._3_._peg_._1584 or 1423717_._3_._peg_._479 or 1423717_._3_._peg_._482 or 1423717_._3_._peg_._483 or 1423717_._3_._peg_._927)

65. Dipeptide transport via ABC system (gly-asn), EC 3.A.1.5.-
   H2O [cytosol] + ATP [cytosol] + gly-asn-L [extracellular] => ADP [cytosol] + Phosphate [cytosol] + H+ [cytosol] + gly-asn-L [cytosol]
   Genes: (1423717_._3_._peg_._1197 or 1423717_._3_._peg_._1378) or (1423717_._3_._peg_._1199 or 1423717_._3_._peg_._1380) or (1423717_._3_._peg_._1198 or 1423717_._3_._peg_._1377) or (1423717_._3_._peg_._1202 or 1423717_._3_._peg_._1203 or 1423717_._3_._peg_._1286 or 1423717_._3_._peg_._1337 or 1423717_._3_._peg_._1338 or 1423717_._3_._peg_._1381 or 1423717_._3_._peg_._1382 or 1423717_._3_._peg_._1584 or 1423717_._3_._peg_._479 or 1423717_._3_._peg_._482 or 1423717_._3_._peg_._483 or 1423717_._3_._peg_._927)

66. Potassium uptake, EC 1.A.1.-.-
   K+ [extracellular] <=> K+ [cytosol]
   Genes: 1423717_._3_._peg_._590

67. oligopeptide-transporting ATPase, EC 3.6.3.23, 3.A.1.5.-
   H2O [cytosol] + ATP [cytosol] + Ala-His [extracellular] => ADP [cytosol] + Phosphate [cytosol] + H+ [cytosol] + Ala-His [cytosol]
   Genes: (1423717_._3_._peg_._1197 or 1423717_._3_._peg_._1378) or (1423717_._3_._peg_._1199 or 1423717_._3_._peg_._1380) or (1423717_._3_._peg_._1198 or 1423717_._3_._peg_._1377) or (1423717_._3_._peg_._1202 or 1423717_._3_._peg_._1203 or 1423717_._3_._peg_._1286 or 1423717_._3_._peg_._1337 or 1423717_._3_._peg_._1338 or 1423717_._3_._peg_._1381 or 1423717_._3_._peg_._1382 or 1423717_._3_._peg_._1584 or 1423717_._3_._peg_._479 or 1423717_._3_._peg_._482 or 1423717_._3_._peg_._483 or 1423717_._3_._peg_._927)

68. thiamine transport via ABC system, EC 7.6.2.p
   H2O [cytosol] + ATP [cytosol] + Thiamin [extracellular] => ADP [cytosol] + Phosphate [cytosol] + H+ [cytosol] + Thiamin [cytosol]
   Genes: 1423717_._3_._peg_._677 and 1423717_._3_._peg_._678

69. CO2 transporter via diffusion
   CO2 [extracellular] <=> CO2 [cytosol]

70. chlorideion transport out via diffusion
   Cl- [extracellular] => Cl- [cytosol]

71. M-diaminopimelic acid ABC transport, EC 7.4.2.-
   H2O [cytosol] + ATP [cytosol] + meso-2,6-Diaminopimelate [extracellular] => ADP [cytosol] + Phosphate [cytosol] + H+ [cytosol] + meso-2,6-Diaminopimelate [cytosol]

72. S-Adenosyl-L-homocysteine transporter
   S-Ribosylhomocysteine [cytosol] => S-Ribosylhomocysteine [extracellular]

73. L-tryptophan transport in via proton symport, EC 2.A.3.1.-
   L-Tryptophan [extracellular] + H+ [extracellular] => L-Tryptophan [cytosol] + H+ [cytosol]

74. spermidine transport via ABC system, EC 3.6.3.31
   H2O [cytosol] + ATP [cytosol] + Spermidine [extracellular] => ADP [cytosol] + Phosphate [cytosol] + H+ [cytosol] + Spermidine [cytosol]

75. putrescine transport via ABC system, EC 3.6.3.31
   H2O [cytosol] + ATP [cytosol] + Putrescine [extracellular] => ADP [cytosol] + Phosphate [cytosol] + H+ [cytosol] + Putrescine [cytosol]

76. ATP phosphohydrolase (polar-amino-acid-importing), EC 3.6.3.21
   H2O [cytosol] + ATP [cytosol] + L-Lysine [extracellular] => ADP [cytosol] + Phosphate [cytosol] + L-Lysine [cytosol] + H+ [cytosol]

77. Pantothenate sodium symporter
   PAN [extracellular] + Na+ [extracellular] => PAN [cytosol] + Na+ [cytosol]

78. Menaquinone transport
   Menaquinone 7 [extracellular] => Menaquinone 7 [cytosol]

79. Heme transport via ABC system
   H2O [cytosol] + ATP [cytosol] + Heme [extracellular] => ADP [cytosol] + Phosphate [cytosol] + Heme [cytosol] + H+ [cytosol]

80. sulfate transport in via proton symport, EC 2.A.53.-.-
   Sulfate [extracellular] + H+ [extracellular] => Sulfate [cytosol] + H+ [cytosol]

81. ATP phosphohydrolase (polar-amino-acid-importing), EC 3.6.3.21, 3.A.1.3.-
   H2O [cytosol] + ATP [cytosol] + L-Arginine [extracellular] => ADP [cytosol] + Phosphate [cytosol] + L-Arginine [cytosol] + H+ [cytosol]

82. Octadecanoate transport via proton symport
   H+ [extracellular] + ocdca [extracellular] => H+ [cytosol] + ocdca [cytosol]

83. nonpolar-amino-acid-transporting ATPase, EC 3.6.3.22
   H2O [cytosol] + ATP [cytosol] + L-Valine [extracellular] => ADP [cytosol] + Phosphate [cytosol] + H+ [cytosol] + L-Valine [cytosol]

84. calcium transport in/out via proton antiporter, EC 2.A.19.-.-
   Ca2+ [extracellular] + H+ [cytosol] => Ca2+ [cytosol] + H+ [extracellular]

85. nonpolar-amino-acid-transporting ATPase, EC 3.6.3.22
   H2O [cytosol] + ATP [cytosol] + L-Isoleucine [extracellular] => ADP [cytosol] + Phosphate [cytosol] + H+ [cytosol] + L-Isoleucine [cytosol]

86. NMN permease
   Nicotinamide ribonucleotide [extracellular] => Nicotinamide ribonucleotide [cytosol]

87. manganese transport in via proton symport, EC 2.A.55.-.-
   Mn2+ [extracellular] + H+ [extracellular] => Mn2+ [cytosol] + H+ [cytosol]

88. folate transport via proton simport
   H+ [extracellular] + Folate [extracellular] => H+ [cytosol] + Folate [cytosol]

89. Copper transport via ABC system
   H2O [cytosol] + ATP [cytosol] + Cu2+ [extracellular] => ADP [cytosol] + Phosphate [cytosol] + Cu2+ [cytosol] + H+ [cytosol]
   Genes: 1423717_._3_._peg_._1466 or 1423717_._3_._peg_._475

90. Copper-transporting ATPase, EC 3.6.3.-, 3.6.3.4, 3.A.3.-.-
   H2O [cytosol] + ATP [cytosol] + Cu2+ [cytosol] => ADP [cytosol] + Phosphate [cytosol] + Cu2+ [extracellular] + H+ [cytosol]
   Genes: 1423717_._3_._peg_._1466 or 1423717_._3_._peg_._475

91. Mg2+-importing ATPase, EC 3.6.3.2, 7.2.2.m
   H2O [cytosol] + ATP [cytosol] + Mg [extracellular] => ADP [cytosol] + Phosphate [cytosol] + H+ [cytosol] + Mg [cytosol]

92. magnesium transport in/out via permease (no H+), EC 1.A.35.-.-
   Mg [cytosol] <=> Mg [extracellular]
   Genes: 1423717_._3_._peg_._1558

93. monosaccharide-transporting ATPase, EC 3.6.3.17
   H2O [cytosol] + ATP [cytosol] + D-Ribose [extracellular] => ADP [cytosol] + Phosphate [cytosol] + H+ [cytosol] + D-Ribose [cytosol]
   Genes: 1423717_._3_._peg_._698 and 1423717_._3_._peg_._699 and 1423717_._3_._peg_._701

94. D-ribose transport out via ABC system, EC 3.A.1.2.-
   H2O [cytosol] + ATP [cytosol] + D-Ribose [cytosol] => ADP [cytosol] + Phosphate [cytosol] + H+ [cytosol] + D-Ribose [extracellular]
   Genes: 1423717_._3_._peg_._698 and 1423717_._3_._peg_._699 and 1423717_._3_._peg_._701

Genes: 1423717_._3_._peg_._492, 1423717_._3_._peg_._1291, 1423717_._3_._peg_._281, 1423717_._3_._peg_._283, 1423717_._3_._peg_._1466, 1423717_._3_._peg_._475, 1423717_._3_._peg_._1389, 1423717_._3_._peg_._1902, 1423717_._3_._peg_._1197, 1423717_._3_._peg_._1378, 1423717_._3_._peg_._1199, 1423717_._3_._peg_._1380, 1423717_._3_._peg_._1198, 1423717_._3_._peg_._1377, 1423717_._3_._peg_._1202, 1423717_._3_._peg_._1203, 1423717_._3_._peg_._1286, 1423717_._3_._peg_._1337, 1423717_._3_._peg_._1338, 1423717_._3_._peg_._1381, 1423717_._3_._peg_._1382, 1423717_._3_._peg_._1584, 1423717_._3_._peg_._479, 1423717_._3_._peg_._482, 1423717_._3_._peg_._483, 1423717_._3_._peg_._927, 1423717_._3_._peg_._103, 1423717_._3_._peg_._1630, 1423717_._3_._peg_._535, 1423717_._3_._peg_._695, 1423717_._3_._peg_._23, 1423717_._3_._peg_._1687, 1423717_._3_._peg_._1563, 1423717_._3_._peg_._1561, 1423717_._3_._peg_._1400, 1423717_._3_._peg_._1043, 1423717_._3_._peg_._1044, 1423717_._3_._peg_._1045, 1423717_._3_._peg_._1046, 1423717_._3_._peg_._1047, 1423717_._3_._peg_._1682, 1423717_._3_._peg_._564, 1423717_._3_._peg_._402, 1423717_._3_._peg_._1161, 1423717_._3_._peg_._339, 1423717_._3_._peg_._340, 1423717_._3_._peg_._1773, 1423717_._3_._peg_._1385, 1423717_._3_._peg_._1383, 1423717_._3_._peg_._1384, 1423717_._3_._peg_._698, 1423717_._3_._peg_._699, 1423717_._3_._peg_._701, 1423717_._3_._peg_._1877, 1423717_._3_._peg_._1558, 1423717_._3_._peg_._387, 1423717_._3_._peg_._1856, 1423717_._3_._peg_._485, 1423717_._3_._peg_._1486, 1423717_._3_._peg_._1502, 1423717_._3_._peg_._590, 1423717_._3_._peg_._677, 1423717_._3_._peg_._678, 1423717_._3_._peg_._1172, 1423717_._3_._peg_._1320, 1423717_._3_._peg_._1419, 1423717_._3_._peg_._1541, 1423717_._3_._peg_._256, 1423717_._3_._peg_._261, 1423717_._3_._peg_._364, 1423717_._3_._peg_._253